Lipopolysaccharide Biosynthesis / Recycling in Escherichia coli str. K-12 substr. MG1655
Subsystem of iJO1366 (dn8-bit/Muacc), a genome-scale metabolic model of Escherichia coli str. K-12 substr. MG1655. It holds 71 reactions and 56 genes.

1. enterobacterial common antigen transferase (flippase, cytoplasm to periplasm) (ECAtpp)
   Undecaprenyl-diphospho N-acetylglucosamine-N-acetylmannosaminuronate-N-acetamido-4,6-dideoxy-D-galactose [cytoplasm] => Undecaprenyl-diphospho N-acetylglucosamine-N-acetylmannosaminuronate-N-acetamido-4,6-dideoxy-D-galactose [periplasm]
   Genes: wzxE

2. enterobacterial common antigen polymerase (periplasm) (ECAP3pp)
   Undecaprenyl-diphospho N-acetylglucosamine-N-acetylmannosaminuronate-N-acetamido-4,6-dideoxy-D-galactose + (enterobacterial common antigen)x3 undecaprenyl-diphosphate => (enterobacterial common antigen)x4 undecaprenyl-diphosphate + Undecaprenyl diphosphate + H+  (periplasm)
   Genes: wzyE and wzzE

3. enterobacterial common antigen (x4) O-antigen ligase (periplasm) (ECA4OALpp)
   (enterobacterial common antigen)x4 undecaprenyl-diphosphate + core oligosaccharide lipid A => Undecaprenyl diphosphate + (enterobacterial common antigen)x4 core oligosaccharide lipid A + H+  (periplasm)
   Genes: waaL

4. enterobacterial common antigen (x4) core oligosaccharide lipid A transport via ABC system (periplasm to extracellular) (ECA4COLIPAabctex)
   ATP [cytoplasm] + (enterobacterial common antigen)x4 core oligosaccharide lipid A [periplasm] + H2O [cytoplasm] => H+ [cytoplasm] + (enterobacterial common antigen)x4 core oligosaccharide lipid A [extracellular] + Phosphate [cytoplasm] + ADP [cytoplasm]
   Genes: (((lptA and lptB) and lptC) and lptF) and lptG

5. Lipid A core kinase (periplasm) (COLIPAKpp)
   Undecaprenyl diphosphate + core oligosaccharide lipid A => Undecaprenyl phosphate + core oligosaccharide lipid A diphosphate  (periplasm)
   Genes: lpxT

6. core oligosaccharide lipid A diphosphate transport via ABC system (periplasm to extracellular) (COLIPAPabctex)
   ATP [cytoplasm] + H2O [cytoplasm] + core oligosaccharide lipid A diphosphate [periplasm] => core oligosaccharide lipid A diphosphate [extracellular] + H+ [cytoplasm] + Phosphate [cytoplasm] + ADP [cytoplasm]
   Genes: (((lptA and lptB) and lptC) and lptF) and lptG

7. undecaprenyl phosphate transport (cytoplasm to periplasm) (UDCPPtppi)
   Undecaprenyl phosphate [periplasm] => Undecaprenyl phosphate [cytoplasm]

8. undecaprenyl phosphate-L-Ara4FN transferase (UPLA4FNT)
   uridine 5''-diphospho-{beta}-4-deoxy-4-formamido-L-arabinose + Undecaprenyl phosphate => undecaprenyl phosphate-4-amino-4-formyl-L-arabinose + UDP  (cytoplasm)
   Genes: arnC

9. undecaprenyl phosphate-L-Ara4FN formylase (UPLA4FNF)
   H2O + undecaprenyl phosphate-4-amino-4-formyl-L-arabinose => Formate + undecaprenyl phosphate-4-amino-4-deoxy-L-arabinose  (cytoplasm)
   Genes: arnD

10. transport (cytoplasm to periplasm) (ULA4Ntppi)
   undecaprenyl phosphate-4-amino-4-deoxy-L-arabinose [cytoplasm] => undecaprenyl phosphate-4-amino-4-deoxy-L-arabinose [periplasm]
   Genes: arnE and arnF

11. 4-amino-4-deoxy-L-arabinotransferase (LPS lipid A modification, periplasmic face of membrane)) (LA4NTpp)
   core oligosaccharide lipid A + undecaprenyl phosphate-4-amino-4-deoxy-L-arabinose => 4-Amino-4-deoxy-L-arabinose modified core oligosaccharide lipid A + Undecaprenyl phosphate  (periplasm)
   Genes: arnT

12. arabinose modified core oligosaccharide lipid A transport via ABC system (periplasm to extracellular) (ACOLIPAabctex)
   4-Amino-4-deoxy-L-arabinose modified core oligosaccharide lipid A [periplasm] + ATP [cytoplasm] + H2O [cytoplasm] => H+ [cytoplasm] + 4-Amino-4-deoxy-L-arabinose modified core oligosaccharide lipid A [extracellular] + Phosphate [cytoplasm] + ADP [cytoplasm]
   Genes: (((lptA and lptB) and lptC) and lptF) and lptG

13. enterobacterial common antigen polymerase (periplasm) (ECAP1pp)
   2 Undecaprenyl-diphospho N-acetylglucosamine-N-acetylmannosaminuronate-N-acetamido-4,6-dideoxy-D-galactose => Undecaprenyl diphosphate + (enterobacterial common antigen)x2 undecaprenyl-diphosphate + H+  (periplasm)
   Genes: wzyE and wzzE

14. enterobacterial common antigen polymerase (periplasm) (ECAP2pp)
   Undecaprenyl-diphospho N-acetylglucosamine-N-acetylmannosaminuronate-N-acetamido-4,6-dideoxy-D-galactose + (enterobacterial common antigen)x2 undecaprenyl-diphosphate => Undecaprenyl diphosphate + (enterobacterial common antigen)x3 undecaprenyl-diphosphate + H+  (periplasm)
   Genes: wzyE and wzzE

15. UDP-glucuronate C-4'' decarboxylase (UDPGDC), EC 1.1.1.305
   UDP-D-glucuronate + NAD+ => UDP-4-keto-pyranose + NADH + CO2  (cytoplasm)
   Genes: arnA

16. UDP-4''-ketopentose:UDP-4-amino-4-deoxy-L-arabinose aminotransferase (UDPKAAT), EC 2.6.1.87
   UDP-4-keto-pyranose + L-Glutamate <=> uridine 5''-diphospho-{beta}-4-deoxy-4-amino-L-arabinose + 2-Oxoglutarate  (cytoplasm)
   Genes: arnB

17. UDP-L-Ara4N formyltransferase (ULA4NFT), EC 2.1.2.13
   10-Formyltetrahydrofolate + uridine 5''-diphospho-{beta}-4-deoxy-4-amino-L-arabinose => H+ + uridine 5''-diphospho-{beta}-4-deoxy-4-formamido-L-arabinose + 5,6,7,8-Tetrahydrofolate  (cytoplasm)
   Genes: arnA

18. 3-deoxy -D-manno-octulosonic -acid 8-phosphate synthase (KDOPS), EC 4.1.2.16
   D-Arabinose 5-phosphate + H2O + Phosphoenolpyruvate => 3-Deoxy-D-manno-octulosonate 8-phosphate + Phosphate  (cytoplasm)
   Genes: kdsA

19. 3-deoxy-manno-octulosonate-8-phosphatase (KDOPP), EC 3.1.3.45
   H2O + 3-Deoxy-D-manno-octulosonate 8-phosphate => 3-Deoxy-D-manno-2-octulosonate + Phosphate  (cytoplasm)
   Genes: kdsC

20. 3-deoxy-manno-octulosonate cytidylyltransferase (KDOCT2), EC 2.7.7.38
   CTP + 3-Deoxy-D-manno-2-octulosonate => Diphosphate + CMP-3-deoxy-D-manno-octulosonate  (cytoplasm)
   Genes: kdsB

21. 3-deoxy-D-manno-octulosonic acid transferase (MOAT), EC 2.4.99.12
   CMP-3-deoxy-D-manno-octulosonate + 2,3,2'3'-Tetrakis(beta-hydroxymyristoyl)-D-glucosaminyl-1,6-beta-D-glucosamine 1,4'-bisphosphate => H+ + KDO-lipid IV(A) + CMP  (cytoplasm)
   Genes: waaA

22. 3-deoxy-D-manno-octulosonic acid transferase (MOAT2), EC 2.4.99.13
   CMP-3-deoxy-D-manno-octulosonate + KDO-lipid IV(A) => H+ + CMP + KDO(2)-lipid IV(A)  (cytoplasm)
   Genes: waaA

23. Endotoxin Synthesis (palmitoleoyl ACP) (EDTXS3)
   cis-hexadec-9-enoyl-[acyl-carrier protein] (n-C16:1) + KDO(2)-lipid IV(A) => KDO(2)-lipid IV(A) with palmitoleoyl + acyl carrier protein  (cytoplasm)
   Genes: lpxP

24. UDP-N-acetylglucosamine acyltransferase (UAGAAT), EC 2.3.1.129
   (R)-3-Hydroxytetradecanoyl-[acyl-carrier protein] + UDP-N-acetyl-D-glucosamine <=> UDP-3-O-(3-hydroxytetradecanoyl)-N-acetylglucosamine + acyl carrier protein  (cytoplasm)
   Genes: acpP and lpxA

25. UDP-3-O-acetylglucosamine deacetylase (UHGADA), EC 3.5.1.108
   UDP-3-O-(3-hydroxytetradecanoyl)-N-acetylglucosamine + H2O => Acetate + UDP-3-O-(3-hydroxytetradecanoyl)-D-glucosamine  (cytoplasm)
   Genes: lpxC

26. UDP-3-O-(3-hydroxymyristoyl)glucosamine acyltransferase (U23GAAT), EC 2.3.1.191
   (R)-3-Hydroxytetradecanoyl-[acyl-carrier protein] + UDP-3-O-(3-hydroxytetradecanoyl)-D-glucosamine => H+ + UDP-2,3-bis(3-hydroxytetradecanoyl)glucosamine + acyl carrier protein  (cytoplasm)
   Genes: lpxD

27. Lipid A disaccaride synthase (LPADSS), EC 2.4.1.182
   UDP-2,3-bis(3-hydroxytetradecanoyl)glucosamine + 2,3-Bis(3-hydroxytetradecanoyl)-beta-D-glucosaminyl 1-phosphate => H+ + Lipid A Disaccharide + UDP  (cytoplasm)
   Genes: lpxB

28. Tetraacyldisaccharide 4'kinase (TDSK), EC 2.7.1.130
   ATP + Lipid A Disaccharide => H+ + 2,3,2'3'-Tetrakis(beta-hydroxymyristoyl)-D-glucosaminyl-1,6-beta-D-glucosamine 1,4'-bisphosphate + ADP  (cytoplasm)
   Genes: lpxK

29. UDP-sugar hydrolase (USHD), EC 3.6.1.54
   H2O + UDP-2,3-bis(3-hydroxytetradecanoyl)glucosamine => 2 H+ + UMP + 2,3-Bis(3-hydroxytetradecanoyl)-beta-D-glucosaminyl 1-phosphate  (cytoplasm)
   Genes: lpxH

30. Endotoxin Synthesis (myristoyl transferase) (EDTXS4)
   Myristoyl-ACP (n-C14:0ACP) + KDO(2)-lipid IV(A) with palmitoleoyl => cold adapted KDO(2)-lipid (A) + acyl carrier protein  (cytoplasm)
   Genes: lpxM

31. lipid (cold) A transport via ABC system (periplasm) (LIPACabcpp)
   ATP [cytoplasm] + cold adapted KDO(2)-lipid (A) [cytoplasm] + H2O [cytoplasm] => H+ [cytoplasm] + cold adapted KDO(2)-lipid (A) [periplasm] + Phosphate [cytoplasm] + ADP [cytoplasm]
   Genes: msbA

32. cold lipid A transport via ABC system (periplasm to extracellular) (CLIPAabctex)
   cold adapted KDO(2)-lipid (A) [periplasm] + ATP [cytoplasm] + H2O [cytoplasm] => H+ [cytoplasm] + cold adapted KDO(2)-lipid (A) [extracellular] + Phosphate [cytoplasm] + ADP [cytoplasm]
   Genes: (((lptA and lptB) and lptC) and lptF) and lptG

33. Endotoxin Synthesis (lauroyl transferase) (EDTXS1), EC 2.3.1.241
   KDO(2)-lipid IV(A) + Dodecanoyl-ACP (n-C12:0ACP) => KDO(2)-lipid IV(A) with laurate + acyl carrier protein  (cytoplasm)
   Genes: lpxL

34. Endotoxin Synthesis (myristoyl transferase) (EDTXS2), EC 2.3.1.243
   Myristoyl-ACP (n-C14:0ACP) + KDO(2)-lipid IV(A) with laurate => KDO(2)-lipid (A) + acyl carrier protein  (cytoplasm)
   Genes: lpxM

35. heptosyltransferase I (LPS core synthesis) (HEPT1), EC 2.4
   ADP-L-glycero-D-manno-heptose + KDO(2)-lipid (A) => H+ + heptosyl-kdo2-lipidA + ADP  (cytoplasm)
   Genes: waaC

36. heptosyltransferase II (LPS core synthesis) (HEPT2), EC 2
   ADP-L-glycero-D-manno-heptose + heptosyl-kdo2-lipidA => heptosyl-heptosyl-kdo2-lipidA + H+ + ADP  (cytoplasm)
   Genes: waaF

37. LPS heptose kinase I (LPS core synthesis) (HEPK1)
   heptosyl-heptosyl-kdo2-lipidA + ATP => H+ + phospho-heptosyl-heptosyl-kdo2-lipidA + ADP  (cytoplasm)
   Genes: waaP

38. heptosyltransferase III (LPS core synthesis) (HEPT3)
   ADP-L-glycero-D-manno-heptose + phospho-heptosyl-heptosyl-kdo2-lipidA => heptosyl-phospho-heptosyl-heptosyl-kdo2-lipidA + H+ + ADP  (cytoplasm)
   Genes: waaQ

39. LPS heptose kinase II (LPS core synthesis) (HEPK2)
   heptosyl-phospho-heptosyl-heptosyl-kdo2-lipidA + ATP => H+ + phospho-heptosyl-phospho-heptosyl-heptosyl-kdo2-lipidA + ADP  (cytoplasm)
   Genes: waaY

40. 3-deoxy-D-manno-octulosonic acid transferase III (LPS core biosynthesis) (MOAT3C)
   CMP-3-deoxy-D-manno-octulosonate + phospho-heptosyl-phospho-heptosyl-heptosyl-kdo2-lipidA => kdo-phospho-heptosyl-phospho-heptosyl-heptosyl-kdo2-lipidA + H+ + CMP  (cytoplasm)
   Genes: waaZ

41. rhamnosyltransferase I (LPS core biosynthesis) (RHAT1)
   kdo-phospho-heptosyl-phospho-heptosyl-heptosyl-kdo2-lipidA + dTDP-L-rhamnose => dTDP + H+ + inner core oligosaccharide lipid A (E coli)  (cytoplasm)
   Genes: waaS

42. glucosyltransferase I (LPS core synthesis) (GLCTR1)
   UDPglucose + inner core oligosaccharide lipid A (E coli) => H+ + glucosyl-inner core oligosaccharide lipid A + UDP  (cytoplasm)
   Genes: waaG

43. galactosyltransferase I (LPS core synthesis) (GALT1)
   glucosyl-inner core oligosaccharide lipid A + UDPglucose => H+ + galactosyl-glucosyl-inner core oligosaccharide lipid A + UDP  (cytoplasm)
   Genes: waaB

44. glucosyltransferase II (LPS core synthesis) (GLCTR2)
   UDPglucose + galactosyl-glucosyl-inner core oligosaccharide lipid A => H+ + glucosyl-galactosyl-glucosyl-inner core oligosaccharide lipid A + UDP  (cytoplasm)
   Genes: waaO

45. glucosyltransferase III (LPS core synthesis) (GLCTR3)
   UDPglucose + glucosyl-galactosyl-glucosyl-inner core oligosaccharide lipid A => glucosyl-glucosyl-galactosyl-glucosyl-inner core oligosaccharide lipid A + H+ + UDP  (cytoplasm)
   Genes: waaJ

46. heptosyltransferase IV (LPS core synthesis) (HEPT4), EC 2.4.1.56
   glucosyl-glucosyl-galactosyl-glucosyl-inner core oligosaccharide lipid A + ADP-L-glycero-D-manno-heptose => H+ + core oligosaccharide lipid A + ADP  (cytoplasm)
   Genes: waaU

47. core oligosaccharide lipid A transport via ABC system (periplasm) (COLIPAabcpp)
   ATP [cytoplasm] + H2O [cytoplasm] + core oligosaccharide lipid A [cytoplasm] => H+ [cytoplasm] + core oligosaccharide lipid A [periplasm] + Phosphate [cytoplasm] + ADP [cytoplasm]
   Genes: msbA

48. O16 anitgen (x4) ligase (periplasm) (O16A4Lpp)
   core oligosaccharide lipid A + (O16 antigen)x4 undecaprenyl diphosphate => (O16 antigen)x4 core oligosaccharide lipid A + Undecaprenyl diphosphate + H+  (periplasm)
   Genes: waaL

49. O16 antigen (x4) core oligosaccharide lipid A transport via ABC system (periplasm to extracellular) (O16A4COLIPAabctex)
   (O16 antigen)x4 core oligosaccharide lipid A [periplasm] + ATP [cytoplasm] + H2O [cytoplasm] => (O16 antigen)x4 core oligosaccharide lipid A [extracellular] + H+ [cytoplasm] + Phosphate [cytoplasm] + ADP [cytoplasm]
   Genes: (((lptA and lptB) and lptC) and lptF) and lptG

50. core oligosaccharide lipid A transport via ABC system (periplasm to extracellular) (COLIPAabctex)
   ATP [cytoplasm] + core oligosaccharide lipid A [periplasm] + H2O [cytoplasm] => H+ [cytoplasm] + core oligosaccharide lipid A [extracellular] + Phosphate [cytoplasm] + ADP [cytoplasm]
   Genes: (((lptA and lptB) and lptC) and lptF) and lptG

51. core oligosaccharide lipid A:hexadecanoate transferase (n-C16:0) (extracellular membrane) (LIPAHT2ex)
   Hexadecanoate (n-C16:0) + H+ + core oligosaccharide lipid A => H2O + hepta-acylated core oligosaccharide lipid A (E. coli)  (extracellular)
   Genes: pagP

52. lipid A transport via ABC system (periplasm) (LIPAabcpp)
   KDO(2)-lipid (A) [cytoplasm] + ATP [cytoplasm] + H2O [cytoplasm] => KDO(2)-lipid (A) [periplasm] + H+ [cytoplasm] + Phosphate [cytoplasm] + ADP [cytoplasm]
   Genes: msbA

53. phosphoethanolamine transferase (c-C16:1) (PETNT181pp)
   KDO(2)-lipid (A) + phosphatidylethanolamine (dioctadec-11-enoyl, n-C18:1) => 1,2-Diacyl-sn-glycerol (dioctadec-11-enoyl, n-C18:1) + phosphoethanolamine KDO(2)-lipid (A)  (periplasm)
   Genes: eptB

54. phosphoethanolamine lipid A transport via ABC system (periplasm to extracellular) (ENLIPAabctex)
   ATP [cytoplasm] + H2O [cytoplasm] + phosphoethanolamine KDO(2)-lipid (A) [periplasm] => H+ [cytoplasm] + phosphoethanolamine KDO(2)-lipid (A) [extracellular] + Phosphate [cytoplasm] + ADP [cytoplasm]
   Genes: (((lptA and lptB) and lptC) and lptF) and lptG

55. phosphoethanolamine transferase (c-C16:1) (PETNT161pp)
   KDO(2)-lipid (A) + phosphatidylethanolamine (dihexadec-9enoyl, n-C16:1) => 1,2-Diacyl-sn-glycerol (dihexadec-9-enoyl, n-C16:1) + phosphoethanolamine KDO(2)-lipid (A)  (periplasm)
   Genes: eptB

56. lipid A transport via ABC system (periplasm to extracellular) (LIPAabctex)
   KDO(2)-lipid (A) [periplasm] + ATP [cytoplasm] + H2O [cytoplasm] => H+ [cytoplasm] + KDO(2)-lipid (A) [extracellular] + Phosphate [cytoplasm] + ADP [cytoplasm]
   Genes: (((lptA and lptB) and lptC) and lptF) and lptG

57. Lipid A:hexadecanoate transferase (n-C16:0) (extracellular membrane) (LIPAHTex)
   Hexadecanoate (n-C16:0) + H+ + KDO(2)-lipid (A) => hepta-acylated KDO(2)-lipid (A) + H2O  (extracellular)
   Genes: pagP

58. KDO(2)-lipid IV A transport via ABC system (periplasm to extracellular) (K2L4Aabctex)
   ATP [cytoplasm] + KDO(2)-lipid IV(A) [periplasm] + H2O [cytoplasm] => H+ [cytoplasm] + KDO(2)-lipid IV(A) [extracellular] + Phosphate [cytoplasm] + ADP [cytoplasm]
   Genes: (((lptA and lptB) and lptC) and lptF) and lptG

59. sedoheptulose 7-phosphate isomerase (S7PI), EC 5.3.1.28
   Sedoheptulose 7-phosphate => D-Glycero-D-manno-heptose 7-phosphate  (cytoplasm)
   Genes: gmhA

60. D-glycero-D-manno-heptose 7-phosphate kinase (GMHEPK)
   D-Glycero-D-manno-heptose 7-phosphate + ATP => H+ + ADP + D-Glycero-D-manno-heptose 1,7-bisphosphate  (cytoplasm)
   Genes: hldE

61. D-glycero-D-manno-heptose 1,7-bisphosphate phosphatase (GMHEPPA)
   H2O + D-Glycero-D-manno-heptose 1,7-bisphosphate => D-Glycero-D-manno-heptose 1-phosphate + Phosphate  (cytoplasm)
   Genes: gmhB

62. D-glycero-D-manno-hepose 1-phosphate adenyltransferase (GMHEPAT), EC 2.7.7.70
   H+ + ATP + D-Glycero-D-manno-heptose 1-phosphate => Diphosphate + ADP-D-glycero-D-manno-heptose  (cytoplasm)
   Genes: hldE

63. ADP-D-glycero-D-manno-heptose epimerase (AGMHE), EC 5.1.3.20
   ADP-D-glycero-D-manno-heptose => ADP-L-glycero-D-manno-heptose  (cytoplasm)
   Genes: rfaD

64. rhamanosyl-N-acetylglucosamyl-undecaprenyl diphosphate O-acetyltransferase (LPS O16 antigen biosynthesis) (O16AT)
   Acetyl-CoA + rhamanosyl-N-acetylglucosamyl-undecaprenyl diphosphate => O-acetyl-rhamanosyl-N-acetylglucosamyl-undecaprenyl diphosphate + CoA  (cytoplasm)
   Genes: wbbJ

65. glucosyltransferase I (LPS O16 antigen biosynthesis) (O16GLCT1)
   O-acetyl-rhamanosyl-N-acetylglucosamyl-undecaprenyl diphosphate + UDPglucose => glucosyl-O-acetyl-rhamanosyl-N-acetylglucosamyl-undecaprenyl diphosphate + H+ + UDP  (cytoplasm)
   Genes: wbbK

66. galactofuranosyltransferase (LPS O16 antigen biosynthesis) (O16GALFT)
   glucosyl-O-acetyl-rhamanosyl-N-acetylglucosamyl-undecaprenyl diphosphate + UDP-D-galacto-1,4-furanose => galactofuranosyl-glucosyl-O-acetyl-rhamanosyl-N-acetylglucosamyl-undecaprenyl diphosphate + H+ + UDP  (cytoplasm)
   Genes: wbbI

67. glucosyltransferase II (LPS O16 antigen biosynthesis) (O16GLCT2)
   galactofuranosyl-glucosyl-O-acetyl-rhamanosyl-N-acetylglucosamyl-undecaprenyl diphosphate + UDPglucose => H+ + O16 antigen undecaprenyl diphosphate + UDP  (cytoplasm)

68. O16 antigen (flippase, cytoplasm to periplasm) (O16AUNDtpp)
   O16 antigen undecaprenyl diphosphate [cytoplasm] => O16 antigen undecaprenyl diphosphate [periplasm]
   Genes: rfbX

69. O16 antigen polymerase (periplasm) (O16AP3pp)
   O16 antigen undecaprenyl diphosphate + (O16 antigen)x3 undecaprenyl diphosphate => Undecaprenyl diphosphate + (O16 antigen)x4 undecaprenyl diphosphate + H+  (periplasm)
   Genes: wbbH and wzzB

70. O16 antigen polymerase (periplasm) (O16AP1pp)
   2 O16 antigen undecaprenyl diphosphate => Undecaprenyl diphosphate + (O16 antigen)x2 undecaprenyl diphosphate + H+  (periplasm)
   Genes: wbbH and wzzB

71. O16 antigen polymerase (periplasm) (O16AP2pp)
   O16 antigen undecaprenyl diphosphate + (O16 antigen)x2 undecaprenyl diphosphate => Undecaprenyl diphosphate + (O16 antigen)x3 undecaprenyl diphosphate + H+  (periplasm)
   Genes: wbbH and wzzB

Genes: waaJ, lpxP, waaO, lpxM, waaG, lpxL, wzyE, wzzE, lpxT, waaB, gmhB, rfbX, arnT, rfaD, wzxE, wbbH, wzzB, lpxD, msbA, lptA, lptB, lptC, lptF, lptG, waaL, pagP, eptB, lpxB, arnA, kdsA, kdsC, lpxC, wbbI, lpxK, wbbK, waaS, hldE, waaC, waaU, waaF, waaQ, arnE, arnF, waaP, waaY, arnB, kdsB, waaA, waaZ, arnC, arnD, gmhA, lpxH, wbbJ, acpP, lpxA